AGORA2 Helicobacter pylori SJM180: NAD metabolism
Organism: Helicobacter pylori SJM180
15 reactions and 13 genes.
Reactions are grouped by the subsystem they have in other AGORA2 strains.

reaction | equation | compartment | EC | gene rule | PMID
ASPO5: L-aspartate oxidase | L-aspartate + Fumarate => H+ + Iminoaspartate + Succinate | cytoplasm | 1.4.3.16 | - | -
QULNS: quinolinate synthase | Dihydroxyacetone phosphate + Iminoaspartate => 2 H2O + phosphate + quinolinate(2-) | cytoplasm | 4.1.99.- | 765962.4.1362.peg | -
NNDPR: Nicotinate-Nucleotide Diphosphorylase (Carboxylating) | 2 H+ + 5-Phospho-alpha-D-ribose 1-diphosphate + quinolinate(2-) => CO2 + Nicotinate D-ribonucleotide + Diphosphate | cytoplasm | 2.4.2.19 | 765962.4.1361.peg | -
NNATr: Nicotinate-Nucleotide Adenylyltransferase | ATP + H+ + Nicotinate D-ribonucleotide => Deamino-NAD+ + Diphosphate | cytoplasm | 2.7.7.1, 2.7.7.18 | 765962.4.1341.peg | -
NADS1: NAD synthase (nh3) | ATP + Deamino-NAD+ + Ammonium => AMP + H+ + NAD+ + Diphosphate | cytoplasm | 6.3.1.5, 6.3.5.1 | 765962.4.348.peg | -
r0584: Deamino-NAD+ Nucleotidohydrolase | Deamino-NAD+ + H2O <=> AMP + 2 H+ + Nicotinate D-ribonucleotide | cytoplasm | 3.6.1.9 | WP_000708910.1 | -
NNDMBRT: Nicotinate-nucleotide dimethylbenzimidazole phosphoribosyltransferase | 5,6-Dimethylbenzimidazole + Nicotinate D-ribonucleotide => N1-(5-Phospho-alpha-D-ribosyl)-5,6-dimethylbenzimidazole + H+ + Nicotinate | cytoplasm | 2.4.2.21 | - | -
NAPRT: NAPRTase | H+ + Nicotinate + 5-Phospho-alpha-D-ribose 1-diphosphate => Nicotinate D-ribonucleotide + Diphosphate | cytoplasm | 2.4.2.11 | WP_000559464.1 | -
NP1_r: nucleotide phosphatase | H+ + Nicotinate + alpha-D-Ribose 1-phosphate <=> Nicotinate D-ribonucleoside + phosphate | cytoplasm | 2.4.2.1 | HPSJM_RS05655 or WP_000725417.1 or WP_013356483.1 or WP_000187674.1 | -
NADDP: NAD diphosphatase | H2O + NAD+ => AMP + 2 H+ + NMN | cytoplasm | 3.6.1.22, 3.6.1.9 | WP_000708910.1 | -
NMNAT: nicotinamide-nucleotide adenylyltransferase | ATP + H+ + NMN => NAD+ + Diphosphate | cytoplasm | 2.7.7.1, 2.7.7.18 | HPSJM_RS06490 | -
NMNPH: NMN phosphatase | ADP + H+ + NMN => ATP + N-Ribosylnicotinamide | cytoplasm | 3.1.3.2 | HPSJM_RS01815 | -
PNP: Purine-Nucleoside Phosphorylase | phosphate + N-Ribosylnicotinamide <=> H+ + Nicotinamide + alpha-D-Ribose 1-phosphate | cytoplasm | 2.4.2.-, 2.4.2.1 | HPSJM_RS05655 or WP_000725417.1 or WP_013356483.1 or WP_000187674.1 | -
NADK: NAD Kinase | ATP + NAD+ => ADP + H+ + NADP+ | cytoplasm | 2.7.1.23 | HPSJM_RS07610 | -
NADK2: NAD kinase (dTTP) | dTTP + NAD+ => dTDP + H+ + NADP+ | cytoplasm | 2.7.1.23 | HPSJM_RS07610 | -

Genes: WP_000708910.1, HPSJM_RS07610, 765962.4.348.peg, WP_000559464.1, HPSJM_RS06490, HPSJM_RS01815, 765962.4.1341.peg, 765962.4.1361.peg, HPSJM_RS05655, WP_000725417.1, WP_013356483.1, WP_000187674.1, 765962.4.1362.peg